Path2Models BMID000000142528: Pyruvate metabolism
Organism: Streptococcus suis (strain JS14)
26 reactions and 24 genes.
The model assigns no subsystems; reactions are grouped by the KEGG pathway of their KEGG reaction, so a group may be only a fragment of its pathway. Arrows are two-way because the pipeline did not curate directions.

1. Acetyl-CoA:acetyl-CoA C-acetyltransferase (MNXR341_i), EC 2.3.1.16, 2.3.1.9
   CoA + acetoacetyl-CoA(4-) <=> 2 acetyl-CoA(4-)  (intracellular)
   Genes: SSUJS14_1611

2. acetyl-CoA:enzyme N6-(dihydrolipoyl)lysine S-acetyltransferase (MNXR15075_i), EC 2.3.1.12
   dihydrolipoylprotein + acetyl-CoA(4-) <=> CoA + [Dihydrolipoyllysine-residue acetyltransferase] S-acetyldihydrolipoyllysine  (intracellular)
   Genes: SSUJS14_1797 or SSUJS14_1796 or SSUJS14_1798 or SSUJS14_1799

3. R03270 (MNXR59470_i), EC 1.2.4.1
   H(+) + [Dihydrolipoyllysine-residue acetyltransferase] S-acetyldihydrolipoyllysine + Thiamine diphosphate <=> 2-Hydroxyethyl-ThPP + Enzyme N6-(lipoyl)lysine  (intracellular)
   Genes: SSUJS14_1798 or SSUJS14_1799 or SSUJS14_1796 or SSUJS14_1797

4. pyruvate:thiamin diphosphate acetaldehydetransferase (decarboxylating) (MNXR59103_i), EC 1.2.4.1, 2.2.1.6, 4.1.1.1
   H(+) + H(+) + pyruvate + Thiamine diphosphate <=> CO(2) + 2-Hydroxyethyl-ThPP  (intracellular)
   Genes: SSUJS14_1798 or SSUJS14_1799 or SSUJS14_1844 or SSUJS14_1845 or SSUJS14_1796 or SSUJS14_1797

5. phosphate:oxaloacetate carboxy-lyase (adding phosphate;phosphoenolpyruvate-forming) (MNXR4381_i), EC 4.1.1.31
   H(+) + oxaloacetate + phosphate <=> CO(2) + H2O + phosphoenolpyruvate  (intracellular)
   Genes: SSUJS14_0491

6. pyruvate:ferredoxin 2-oxidoreductase (CoA-acetylating) (MNXR56605_i), EC 1.2.7.-, 1.2.7.1
   H(+) + CO(2) + reduced ferredoxin + acetyl-CoA(4-) <=> CoA + oxidized ferredoxin + pyruvate  (intracellular)
   Genes: SSUJS14_0195 or SSUJS14_0801 or SSUJS14_1796 or SSUJS14_1797 or SSUJS14_1798 or SSUJS14_1799

7. (S)-Lactate:NAD+ oxidoreductase (MNXR3215_i), EC 1.1.1.27
   H(+) + NADH(2-) + pyruvate <=> (S)-lactate + NAD(+)  (intracellular)
   Genes: SSUJS14_1052

8. (S)-Lactate:ferricytochrome-c 2-oxidoreductase (MNXR3190_i), EC 1.1.2.3
   2 H(+) + pyruvate + 2 ferrocytochrome c <=> (S)-lactate + 2 ferricytochrome c  (intracellular)
   Genes: SSUJS14_1052

9. (S)-Lactate:oxaloacetate oxidoreductase (MNXR6946_i), EC 1.1.99.7
   pyruvate + (S)-malate <=> (S)-lactate + oxaloacetate  (intracellular)
   Genes: SSUJS14_1052

10. ATP:oxaloacetate carboxy-lyase (transphosphorylating;phosphoenolpyruvate-forming) (MNXR4383_i), EC 4.1.1.49
   CO(2) + ADP + phosphoenolpyruvate <=> ATP + oxaloacetate  (intracellular)
   Genes: SSUJS14_0491

11. GTP:oxaloacetate carboxy-lyase (adding GTP;phosphoenolpyruvate-forming) (MNXR55831_i), EC 4.1.1.32
   H(+) + oxaloacetate + GTP <=> CO(2) + GDP(2-) + phosphoenolpyruvate  (intracellular)
   Genes: SSUJS14_0491

12. ITP:oxaloacetate carboxy-lyase (adding ITP; phosphoenolpyruvate-forming) (MNXR57656_i), EC 4.1.1.32, 4.1.1.49
   H(+) + CO(2) + phosphoenolpyruvate + IDP <=> ITP(3-) + oxaloacetate  (intracellular)
   Genes: SSUJS14_0491

13. ATP:pyruvate 2-O-phosphotransferase (MNXR4545_i), EC 2.7.1.40
   pyruvate + ATP <=> H(+) + ADP + phosphoenolpyruvate  (intracellular)
   Genes: SSUJS14_0507 or SSUJS14_0922

14. NTP:pyruvate O2-phosphotransferase (MNXR15015_i), EC 2.7.1.40
   pyruvate + ribonucleoside triphosphate <=> ribonucleoside diphosphate + phosphoenolpyruvate  (intracellular)
   Genes: SSUJS14_0507

15. ATP:pyruvate,water phosphotransferase (MNXR4414_i), EC 2.7.9.2
   H2O + pyruvate + ATP <=> 2 H(+) + AMP + phosphoenolpyruvate + phosphate  (intracellular)
   Genes: SSUJS14_0507

16. enzyme N6-(dihydrolipoyl)lysine:NAD+ oxidoreductase (MNXR60456_i), EC 1.8.1.4
   H(+) + NADH(2-) + Enzyme N6-(lipoyl)lysine <=> dihydrolipoylprotein + NAD(+)  (intracellular)
   Genes: SSUJS14_1796 or SSUJS14_1797 or SSUJS14_1798 or SSUJS14_1799

17. acetaldehyde:NAD+ oxidoreductase (CoA-acetylating) (MNXR353_i), EC 1.2.1.10
   H(+) + NADH(2-) + acetyl-CoA(4-) <=> CoA + acetaldehyde + NAD(+)  (intracellular)
   Genes: SSUJS14_0267

18. Acetyl-CoA:formate C-acetyltransferase (MNXR4175_i), EC 1.97.1.4, 2.3.1.54
   CoA + pyruvate <=> acetyl-CoA(4-) + formate  (intracellular)
   Genes: SSUJS14_0195 or SSUJS14_0801 or SSUJS14_1796 or SSUJS14_1797 or SSUJS14_1798 or SSUJS14_1799

19. acetyl-CoA:3-methyl-2-oxobutanoate C-acetyltransferase (thioester-hydrolysing, carboxymethyl-forming) (MNXR3135_i), EC 2.3.3.13, 4.1.3.12
   H2O + acetyl-CoA(4-) + 3-methyl-2-oxobutanoate <=> H(+) + CoA + (2S)-2-isopropylmalate(2-)  (intracellular)
   Genes: SSUJS14_1907

20. acetyl-CoA:phosphate acetyltransferase (MNXR4502_i), EC 2.3.1.8
   CoA + acetyl phosphate(2-) <=> acetyl-CoA(4-) + phosphate  (intracellular)
   Genes: SSUJS14_1038

21. Acetyl-CoA:carbon-dioxide ligase (ADP-forming) (MNXR358_i), EC 6.4.1.2
   H(+) + malonyl-CoA(5-) + ADP + phosphate <=> acetyl-CoA(4-) + ATP + bicarbonate  (intracellular)
   Genes: SSUJS14_1756 or SSUJS14_1757 or SSUJS14_1758 or SSUJS14_1760

22. ATP:acetate phosphotransferase (MNXR390_i), EC 2.7.2.1, 2.7.2.15
   acetyl phosphate(2-) + ADP <=> acetate + ATP  (intracellular)
   Genes: SSUJS14_0134

23. Acetyl phosphate phosphohydrolase (MNXR461_i), EC 3.6.1.7
   H2O + acetyl phosphate(2-) <=> H(+) + acetate + phosphate  (intracellular)
   Genes: SSUJS14_1683

24. diphosphate:acetate phosphotransferase (MNXR8294_i), EC 2.7.2.12
   acetyl phosphate(2-) + phosphate <=> diphosphate(3-) + acetate  (intracellular)
   Genes: SSUJS14_0134

25. (R)-S-Lactoylglutathione methylglyoxal-lyase (isomerizing) (MNXR3231_i), EC 4.4.1.5
   methylglyoxal + glutathione <=> (R)-S-lactoylglutathionate(1-)  (intracellular)
   Genes: SSUJS14_1607

26. Succinate:ubiquinone oxidoreductase (MNXR35686_i), EC 1.3.5.1
   succinate(2-) + Ubiquinone <=> Ubiquinol + fumarate(2-)  (intracellular)
   Genes: SSUJS14_2102

Genes: SSUJS14_1798, SSUJS14_1799, SSUJS14_1844, SSUJS14_1845, SSUJS14_1796, SSUJS14_1797, SSUJS14_1052, SSUJS14_0507, SSUJS14_0922, SSUJS14_1611, SSUJS14_1907, SSUJS14_0267, SSUJS14_1038, SSUJS14_0134, SSUJS14_0491, SSUJS14_1607, SSUJS14_0195, SSUJS14_0801, SSUJS14_1756, SSUJS14_1757, SSUJS14_1758, SSUJS14_1760, SSUJS14_1683, SSUJS14_2102